Lactobacillus plantarum strain 19.1 (Tjmoutinho/Lactobacillus): Purine metabolism
Organism: Lactiplantibacillus plantarum
46 reactions and 51 genes.
The model file names no subsystems; reactions are grouped by the subsystem or pathway that their identifiers have in BiGG, VMH, KEGG or MetaCyc, so a group may be only a fragment of its pathway.

1. ATP phosphohydrolase (protein-secreting) (rxn00062_c), EC 3.6.1.15, 3.6.1.3, 3.6.1.5
   H2O + ATP → ADP + Phosphate + H+  (cytosol)
   Genes: 1590_._201_._peg_._1408 or 1590_._201_._peg_._2198

2. ATP:adenylylsulfate 3'-phosphotransferase (rxn00361_c), EC 2.7.1.25
   ATP + APS ⇌ ADP + 3-phosphoadenylylsulfate + H+  (cytosol)
   Genes: 1590_._201_._peg_._2747

3. guanosine-3',5'-bis(diphosphate) 3'-diphosphohydrolase (rxn00242_c), EC 3.1.7.2
   H2O + Guanosine 3',5'-bis(diphosphate) → PPi + GDP  (cytosol)
   Genes: 1590_._201_._peg_._3295

4. ATP:AMP phosphotransferase (rxn00097_c), EC 2.7.4.3
   ATP + AMP + H+ ⇌ 2 ADP  (cytosol)
   Genes: 1590_._201_._peg_._2326

5. 2'-Deoxyguanosine 5'-triphosphate:oxydized-thioredoxin 2'-oxidoreductase (rxn05234_c), EC 1.17.4.2
   GTP + trdrd → H2O + dGTP + trdox  (cytosol)
   Genes: 1590_._201_._peg_._105 or 1590_._201_._peg_._3674 or 1590_._201_._peg_._3675 or 1590_._201_._peg_._3676

6. ATP:dGDP phosphotransferase (rxn01353_c), EC 2.7.4.6
   ATP + dGDP ⇌ ADP + dGTP  (cytosol)
   Genes: 1590_._201_._peg_._1601

7. ATP:deoxyguanosine 5'-phosphotransferase (rxn01444_c), EC 2.7.1.113
   ATP + Deoxyguanosine ⇌ ADP + H+ + dGMP  (cytosol)
   Genes: ((1590_._201_._peg_._2292 or 1590_._201_._peg_._2713) and (1590_._201_._peg_._2292 or 1590_._201_._peg_._2713)) or (1590_._201_._peg_._2292 or 1590_._201_._peg_._2713)

8. ATP:(d)GMP phosphotransferase (rxn01509_c), EC 2.7.4.12, 2.7.4.8
   ATP + H+ + dGMP ⇌ ADP + dGDP  (cytosol)
   Genes: 1590_._201_._peg_._2955 or 1590_._201_._peg_._2955

9. Adenosine ribohydrolase (rxn00927_c), EC 3.2.2.1, 3.2.2.7, 3.2.2.8
   H2O + Adenosine ⇌ D-Ribose + Adenine  (cytosol)
   Genes: 1590_._201_._peg_._1221 or (1590_._201_._peg_._2527 or 1590_._201_._peg_._2528 or 1590_._201_._peg_._3540 or 1590_._201_._peg_._3651)

10. Xanthosine ribohydrolase (rxn01545_c), EC 3.2.2.1, 3.2.2.8
   H2O + Xanthosine ⇌ D-Ribose + XAN  (cytosol)
   Genes: 1590_._201_._peg_._1221

11. Inosine ribohydrolase (rxn01299_c), EC 3.2.2.1, 3.2.2.2, 3.2.2.8
   H2O + Inosine ⇌ D-Ribose + HYXN  (cytosol)
   Genes: 1590_._201_._peg_._1221

12. Guanosine ribohydrolase (rxn01226_c), EC 3.2.2.1, 3.2.2.8
   H2O + Guanosine ⇌ D-Ribose + Guanine  (cytosol)
   Genes: 1590_._201_._peg_._1221

13. GMP:diphosphate 5-phospho-alpha-D-ribosyltransferase (rxn00915_c), EC 2.4.2.22, 2.4.2.7, 2.4.2.8
   PRPP + Guanine → PPi + H+ + GMP  (cytosol)
   Genes: 1590_._201_._peg_._1745

14. inosine-5'-phosphate:NADP+ oxidoreductase (aminating) (rxn00837_c), EC 1.6.6.8, 1.7.1.7
   NADPH + 2 H+ + GMP → NADP + NH3 + IMP  (cytosol)
   Genes: 1590_._201_._peg_._3590

15. IMP:L-aspartate ligase (GDP-forming) (rxn00838_c), EC 6.3.4.4
   GTP + L-Aspartate + IMP → Phosphate + GDP + 2 H+ + Adenylosuccinate  (cytosol)
   Genes: 1590_._201_._peg_._3589

16. N6-(1,2-dicarboxyethyl)AMP AMP-lyase (fumarate-forming) (rxn00800_c), EC 4.3.2.2
   Adenylosuccinate ⇌ AMP + Fumarate  (cytosol)
   Genes: 1590_._201_._peg_._3588 or 1590_._201_._peg_._3588

17. 1-(5'-Phosphoribosyl)-5-amino-4-(N-succinocarboxamide)-imidazole AMP-lyase (rxn03136_c), EC 4.3.2.2
   SAICAR ⇌ H+ + Fumarate + AICAR  (cytosol)
   Genes: 1590_._201_._peg_._3588 or 1590_._201_._peg_._3588

18. 10-Formyltetrahydrofolate:5'-phosphoribosyl-5-amino-4-imidazolecarboxamide formyltransferase (rxn03137_c), EC 2.1.2.3
   10-Formyltetrahydrofolate + AICAR ⇌ Tetrahydrofolate + FAICAR  (cytosol)
   Genes: 1590_._201_._peg_._1326 and 1590_._201_._peg_._1326

19. 10-Formyltetrahydrofolate:5'-phosphoribosylglycinamide formyltransferase (rxn03004_c), EC 2.1.2.2
   10-Formyltetrahydrofolate + GAR ⇌ H+ + Tetrahydrofolate + N-Formyl-GAR  (cytosol)
   Genes: 1590_._201_._peg_._1327 or 1590_._201_._peg_._1327

20. 5'-Phosphoribosylformylglycinamide:L-glutamine amido-ligase (ADP-forming) (rxn03084_c), EC 6.3.5.3
   H2O + ATP + L-Glutamine + N-Formyl-GAR → ADP + Phosphate + L-Glutamate + H+ + 5'-Phosphoribosylformylglycinamidine  (cytosol)
   Genes: 1590_._201_._peg_._1330 and 1590_._201_._peg_._1331 and 1590_._201_._peg_._1332

21. 2-(Formamido)-N1-(5-phosphoribosyl)acetamidine cyclo-ligase (ADP-forming) (rxn02937_c), EC 6.3.3.1
   ATP + 5'-Phosphoribosylformylglycinamidine ⇌ ADP + Phosphate + H+ + AIR  (cytosol)
   Genes: 1590_._201_._peg_._1328 or 1590_._201_._peg_._1328

22. IMP 1,2-hydrolase (decyclizing) (rxn00832_c), EC 2.1.2.3, 3.5.4.10
   H2O + IMP ⇌ FAICAR  (cytosol)
   Genes: 1590_._201_._peg_._1326 and 1590_._201_._peg_._1326

23. IMP:NAD+ oxidoreductase (rxn00834_c), EC 1.1.1.205
   H2O + NAD + IMP ⇌ NADH + H+ + XMP  (cytosol)
   Genes: 1590_._201_._peg_._2579

24. ATP:GMP phosphotransferase (rxn00239_c), EC 2.7.4.8
   ATP + H+ + GMP ⇌ ADP + GDP  (cytosol)
   Genes: 1590_._201_._peg_._2955 or 1590_._201_._peg_._2955

25. IMP:diphosphate phospho-D-ribosyltransferase (rxn00836_c), EC 2.4.2.8
   PRPP + HYXN → PPi + H+ + IMP  (cytosol)
   Genes: 1590_._201_._peg_._1745

26. XMP:pyrophosphate phosphoribosyltransferase (rxn01544_c), EC 2.4.2.22, 2.4.2.8
   PRPP + XAN → PPi + H+ + XMP  (cytosol)
   Genes: 1590_._201_._peg_._1745 or 1590_._201_._peg_._2401

27. Adenine aminohydrolase (rxn00926_c), EC 3.5.4.2
   H2O + H+ + Adenine → NH3 + HYXN  (cytosol)
   Genes: 1590_._201_._peg_._315 or 1590_._201_._peg_._316

28. AMP:diphosphate phospho-D-ribosyltransferase (rxn00139_c), EC 2.4.2.7, 2.4.2.8
   PRPP + Adenine → PPi + AMP + H+  (cytosol)
   Genes: 1590_._201_._peg_._1406 or 1590_._201_._peg_._3422

29. 5-phosphoribosylamine:diphosphate phospho-alpha-D-ribosyltransferase (glutamate-amidating) (rxn00790_c), EC 2.4.2.14
   H2O + L-Glutamine + PRPP → PPi + L-Glutamate + H+ + 5-Phosphoribosylamine  (cytosol)
   Genes: 1590_._201_._peg_._1329 or (1590_._201_._peg_._2990 or 1590_._201_._peg_._2991)

30. 5-Phospho-D-ribosylamine:glycine ligase (ADP-forming) (rxn02895_c), EC 6.3.4.13
   ATP + Glycine + 5-Phosphoribosylamine → ADP + Phosphate + H+ + GAR  (cytosol)
   Genes: 1590_._201_._peg_._1325

31. ATP:GDP phosphotransferase (rxn00237_c), EC 2.7.4.6
   ATP + GDP ⇌ ADP + GTP  (cytosol)
   Genes: 1590_._201_._peg_._1601

32. 1-(5-Phosphoribosyl)-5-amino-4-carboxyimidazole:L-aspartate ligase (ADP-forming) (rxn03147_c), EC 6.3.2.6
   ATP + L-Aspartate + 5'-Phosphoribosyl-4-carboxy-5-aminoimidazole → ADP + Phosphate + H+ + SAICAR  (cytosol)
   Genes: 1590_._201_._peg_._1333 or 1590_._201_._peg_._1328

33. ATP:IDP phosphotransferase (rxn00515_c), EC 2.7.4.6
   ATP + IDP ⇌ ADP + ITP  (cytosol)
   Genes: 1590_._201_._peg_._1601

34. ADPribose ribophosphohydrolase (rxn00775_c), EC 3.6.1.-, 3.6.1.13, 3.6.1.21
   H2O + ADPribose → AMP + 2 H+ + ribose-5-phosphate  (cytosol)
   Genes: 1590_._201_._peg_._3504

35. ATP:deoxyadenosine 5'-phosphotransferase (rxn01508_c), EC 2.7.1.76
   ATP + Deoxyadenosine ⇌ ADP + H+ + dAMP  (cytosol)
   Genes: (1590_._201_._peg_._2292 or 1590_._201_._peg_._2713) and (1590_._201_._peg_._2292 or 1590_._201_._peg_._2713)

36. ATP:dAMP phosphotransferase (rxn01127_c), EC 2.7.4.11, 2.7.4.3
   ATP + H+ + dAMP ⇌ ADP + dADP  (cytosol)
   Genes: 1590_._201_._peg_._2326

37. ATP:dADP phosphotransferase (rxn00839_c), EC 2.7.4.6
   ATP + dADP ⇌ ADP + dATP  (cytosol)
   Genes: 1590_._201_._peg_._1601

38. 2'-Deoxyadenosine 5'-diphosphate:oxidized-thioredoxin 2'-oxidoreductase (rxn05231_c), EC 1.17.4.1
   ADP + trdrd → H2O + dADP + trdox  (cytosol)
   Genes: (1590_._201_._peg_._1288 or 1590_._201_._peg_._3679) and (1590_._201_._peg_._1999 or 1590_._201_._peg_._3682) and (1590_._201_._peg_._2000 or 1590_._201_._peg_._3680)

39. ATP:GTP 3'-diphosphotransferase (rxn00303_c), EC 2.7.6.5
   ATP + GTP ⇌ AMP + 2 H+ + Guanosine 5'-triphosphate,3'-diphosphate  (cytosol)
   Genes: 1590_._201_._peg_._3295 or (1590_._201_._peg_._1551 or 1590_._201_._peg_._1648)

40. 2',3'-Cyclic AMP 3'-nucleotidohydrolase (rxn02521_c), EC 3.1.4.16
   H2O + 2',3'-Cyclic AMP → H+ + 3'-AMP  (cytosol)
   Genes: 1590_._201_._peg_._358

41. 2',3'-Cyclic GMP 3'-nucleotidohydrolase (rxn03483_c), EC 3.1.4.16
   H2O + 2',3'-Cyclic GMP → H+ + Gp  (cytosol)
   Genes: 1590_._201_._peg_._358

42. ATP:adenosine 5'-phosphotransferase (rxn00134_c), EC 2.7.1.20, 2.7.1.74
   ATP + Adenosine ⇌ ADP + AMP + H+  (cytosol)
   Genes: 1590_._201_._peg_._2864

43. 2'-Deoxyguanosine 5'-diphosphate:oxidized-thioredoxin 2'-oxidoreductase (rxn05233_c), EC 1.17.4.1
   GDP + trdrd → H2O + dGDP + trdox  (cytosol)
   Genes: (1590_._201_._peg_._1288 or 1590_._201_._peg_._3679) and (1590_._201_._peg_._1999 or 1590_._201_._peg_._3682) and (1590_._201_._peg_._2000 or 1590_._201_._peg_._3680)

44. 5-Hydroxyisourate amidohydrolase (rxn04453_c), EC 3.5.2.17
   H2O + 5-Hydroxyisourate → H+ + 5-Hydroxy-2-oxo-4-ureido-2,5-dihydro-1H-imidazole-5-carboxylate  (cytosol)
   Genes: 1590_._201_._peg_._1312

45. rxn04457 (rxn04457_c)
   5-Hydroxy-2-oxo-4-ureido-2,5-dihydro-1H-imidazole-5-carboxylate → CO2 + (R)-Allantoin  (cytosol)

46. 2'-Deoxyadenosine 5'-triphosphate:oxydized-thioredoxin 2'-oxidoreductase (rxn05232_c), EC 1.17.4.2
   ATP + trdrd → H2O + dATP + trdox  (cytosol)
   Genes: 1590_._201_._peg_._105 or 1590_._201_._peg_._3674 or 1590_._201_._peg_._3675 or 1590_._201_._peg_._3676

Genes: 1590_._201_._peg_._1745, 1590_._201_._peg_._1408, 1590_._201_._peg_._2198, 1590_._201_._peg_._3588, 1590_._201_._peg_._2747, 1590_._201_._peg_._3295, 1590_._201_._peg_._3590, 1590_._201_._peg_._2326, 1590_._201_._peg_._315, 1590_._201_._peg_._316, 1590_._201_._peg_._105, 1590_._201_._peg_._3674, 1590_._201_._peg_._3675, 1590_._201_._peg_._3676, 1590_._201_._peg_._2292, 1590_._201_._peg_._2713, 1590_._201_._peg_._1221, 1590_._201_._peg_._2527, 1590_._201_._peg_._2528, 1590_._201_._peg_._3540, 1590_._201_._peg_._3651, 1590_._201_._peg_._1406, 1590_._201_._peg_._3422, 1590_._201_._peg_._1329, 1590_._201_._peg_._2990, 1590_._201_._peg_._2991, 1590_._201_._peg_._1601, 1590_._201_._peg_._3589, 1590_._201_._peg_._2955, 1590_._201_._peg_._1333, 1590_._201_._peg_._1328, 1590_._201_._peg_._2401, 1590_._201_._peg_._1326, 1590_._201_._peg_._3504, 1590_._201_._peg_._1325, 1590_._201_._peg_._1288, 1590_._201_._peg_._3679, 1590_._201_._peg_._1999, 1590_._201_._peg_._3682, 1590_._201_._peg_._2000, 1590_._201_._peg_._3680, 1590_._201_._peg_._1551, 1590_._201_._peg_._1648, 1590_._201_._peg_._358, 1590_._201_._peg_._2579, 1590_._201_._peg_._1330, 1590_._201_._peg_._1331, 1590_._201_._peg_._1332, 1590_._201_._peg_._2864, 1590_._201_._peg_._1312, 1590_._201_._peg_._1327